One subsystem of Clostridium_sp_M62 (aitorres2/Analysis-of-Metabolic-Interactions-in-a-Synthetic-Consortium-Including-Butyrogenic-Gut-Microbes), a genome-scale metabolic model of an organism or community that the file does not name: 3 reactions.

- ATP + CoA + Acetate -> PPi + H+ + AMP + Acetyl-CoA in the cytosol. Acetate:CoA ligase (AMP-forming) (EC 6.2.1.1), no gene assigned.
- ATP + Acetate -> PPi + Acetyl adenylate in the cytosol. ATP:acetate adenylyltransferase (EC 6.2.1.1), no gene assigned.
- CoA + Acetyl adenylate -> H+ + AMP + Acetyl-CoA in the cytosol. acetyl adenylate:CoA acetyltransferase (EC 6.2.1.1), no gene assigned.

Subsystem: lupulone and humulone biosynthesis